One subsystem of bigg_universe (cdanielmachado/carveme), a genome-scale metabolic model of an organism or community that the file does not name: 5 reactions.
The model file names no subsystems; reactions are grouped by the subsystem or pathway that their identifiers have in BiGG, VMH, KEGG or MetaCyc, so a group may be only a fragment of its pathway.

reaction | equation | compartment | EC | gene rule | PMID
2-Dehydropantoate transport, nucleus | 2-Dehydropantoate [cytosol] ⇌ 2-Dehydropantoate [nucleus] | several | - | - | -
Adenosine 5'-phosphosulfate transport, nucleus | Adenosine 5'-phosphosulfate [cytosol] ⇌ Adenosine 5'-phosphosulfate [nucleus] | several | - | - | -
GMP transport, nucleus | GMP [cytosol] ⇌ GMP [nucleus] + H+ [nucleus] | several | - | - | -
Sulfate transport, nucleus | Sulfate [cytosol] ⇌ Sulfate [nucleus] | several | - | - | -
UDP-glucose ABC transporter, nuclear | ATP [cytosol] + H2O [cytosol] + UDPglucose [cytosol] ⇌ ADP [cytosol] + H+ [cytosol] + Phosphate [cytosol] + UDPglucose [nucleus] | several | - | - | -

Subsystem: Transport, nucleus